AGORA2 Staphylococcus aureus subsp aureus H19: Glutathione metabolism
Organism: Staphylococcus aureus subsp aureus H19
6 reactions and 4 genes.

1. (5-Glutamyl)-peptide:amino-acid 5-glutamyltransferase, EC 2.3.2.2
   L-3-Cyanoalanine + L-glutamate + H+ <-> gamma-Glutamyl-beta-cyanoalanine + H2O  (cytosol)
   Genes: SAUG_RS09375
   MetaNetX MNXR74185

2. (5-Glutamyl)-peptide:amino-acid 5-glutamyltransferase, EC 2.3.2.2
   L-3-Cyanoalanine + L-glutamate + 2 H+ -> gamma-Glutamyl-3-aminopropiononitrile + CO2 + H2O  (cytosol)
   Genes: SAUG_RS09375
   MetaNetX MNXR79647

3. Alanyl Aminopeptidase (Cys-Gly), EC 3.4.11.1, 3.4.11.2, 3.4.11.23, 3.4.13.-, 3.4.13.18
   L-cysteinylglycine + H2O -> L-cysteine + Glycine  (cytosol)
   Genes: SAUG_RS18230 or SAUG_RS12715 or SAUG_RS15830
   Rhea 28786; KEGG R00899; MetaNetX MNXR95828

4. Gamma-Glutamylcysteine Synthetase, EC 6.3.2.2
   ATP + L-cysteine + L-glutamate -> ADP + gamma-L-Glutamyl-L-cysteine + H+ + phosphate  (cytosol)
   Rhea 13288; KEGG R00894; MetaNetX MNXR100074

5. Glutathione Synthetase, EC 6.3.2.3
   ATP + gamma-L-Glutamyl-L-cysteine + Glycine -> ADP + Reduced glutathione + H+ + phosphate  (cytosol)
   Rhea 13560; KEGG R00497; MetaNetX MNXR100450

6. Gamma-glutamyltransferase, EC 2.3.2.2
   L-cysteinylglycine + L-glutamate -> Reduced glutathione + H2O  (cytosol)
   Genes: SAUG_RS09375
   MetaNetX MNXR31648